Pyridoxin (Vitamin B6) Biosynthesis in Bifidobacterium longum NCC2705
Subsystem of Bifidobacterium_longum_NCC2705_SEED_model (yw595/SEED), a genome-scale metabolic model of Bifidobacterium longum NCC2705. It holds 6 reactions and 5 genes.

1. ATP:pyridoxal 5'-phosphotransferase (rxn00124), EC 2.7.1.35
   ATP + Pyridoxal <=> ADP + Pyridoxal phosphate  (cytosol)
   Genes: peg.877

2. D-erythrose 4-phosphate:NAD+ oxidoreductase (rxn01331), EC 1.2.1.72
   H2O + NAD + D-Erythrose4-phosphate <=> NADH + 2 H+ + 4-Phosphoerythronate  (cytosol)
   Genes: peg.1294

3. rxn05144
   L-Glutamine + Glyceraldehyde3-phosphate + D-Ribulose5-phosphate => 3 H2O + Phosphate + Pyridoxal phosphate + L-Glutamate + 2 H+  (cytosol)
   Genes: peg.1081 and peg.1082

4. O-Phospho-4-hydroxy-L-threonine:2-oxoglutarate aminotransferase (rxn03445), EC 2.6.1.52
   2-Oxoglutarate + 4-(Phosphonooxy)-threonine <=> L-Glutamate + 2-Oxo-3-hydroxy-4-phosphobutanoate  (cytosol)
   Genes: peg.1577

5. ATP:pyridoxal 5'-phosphotransferase (rxn01807), EC 2.7.1.35
   ATP + PM <=> ADP + Pyridoxamine phosphate  (cytosol)
   Genes: peg.877

6. ATP:pyridoxal 5'-phosphotransferase (rxn01396), EC 2.7.1.-, 2.7.1.35
   ATP + Pyridoxol <=> ADP + Pyridoxine phosphate  (cytosol)
   Genes: peg.877

Genes: peg.877, peg.1294, peg.1081, peg.1082, peg.1577